Transport, Inner Membrane in Escherichia coli str. K-12 substr. MG1655 (part 1 of 3)
Subsystem of eciML1515_PRESTO (HanhanXioyoge/ECOMAP), a genome-scale metabolic model of Escherichia coli str. K-12 substr. MG1655. It holds 343 reactions and 216 genes.
The model file names no subsystems; reactions are grouped by the subsystem or pathway that their identifiers have in BiGG, VMH, KEGG or MetaCyc, so a group may be only a fragment of its pathway.

1. 1,2 diacylglycerol transport via flipping (periplasm to cytoplasm, n-C12:0) (12DGR120tipp)
   1,2-Diacyl-sn-glycerol (didodecanoyl, n-C12:0) [periplasm] => 1,2-Diacyl-sn-glycerol (didodecanoyl, n-C12:0) [cytosol]

2. 1,2 diacylglycerol transport via flipping (periplasm to cytoplasm, n-C14:0) (12DGR140tipp)
   1,2-Diacyl-sn-glycerol (ditetradecanoyl, n-C14:0) [periplasm] => 1,2-Diacyl-sn-glycerol (ditetradecanoyl, n-C14:0) [cytosol]

3. 1,2 diacylglycerol transport via flipping (periplasm to cytoplasm, n-C14:1) (12DGR141tipp)
   1,2-Diacyl-sn-glycerol (ditetradec-7-enoyl, n-C14:1) [periplasm] => 1,2-Diacyl-sn-glycerol (ditetradec-7-enoyl, n-C14:1) [cytosol]

4. 1,2 diacylglycerol transport via flipping (periplasm to cytoplasm, n-C16:0) (12DGR160tipp)
   1,2-Diacyl-sn-glycerol (dihexadecanoyl, n-C16:0) [periplasm] => 1,2-Diacyl-sn-glycerol (dihexadecanoyl, n-C16:0) [cytosol]

5. 1,2 diacylglycerol transport via flipping (periplasm to cytoplasm, n-C16:1) (12DGR161tipp)
   1,2-Diacyl-sn-glycerol (dihexadec-9-enoyl, n-C16:1) [periplasm] => 1,2-Diacyl-sn-glycerol (dihexadec-9-enoyl, n-C16:1) [cytosol]

6. 1,2 diacylglycerol transport via flipping (periplasm to cytoplasm, n-C18:0) (12DGR180tipp)
   1,2-Diacyl-sn-glycerol (dioctadecanoyl, n-C18:0) [periplasm] => 1,2-Diacyl-sn-glycerol (dioctadecanoyl, n-C18:0) [cytosol]

7. 1,2 diacylglycerol transport via flipping (periplasm to cytoplasm, n-C18:1) (12DGR181tipp)
   1,2-Diacyl-sn-glycerol (dioctadec-11-enoyl, n-C18:1) [periplasm] => 1,2-Diacyl-sn-glycerol (dioctadec-11-enoyl, n-C18:1) [cytosol]

8. 1,4-alpha-D-glucan transport via ABC system (periplasm) (14GLUCANabcpp)
   1,4-alpha-D-glucan [periplasm] + ATP [cytosol] + H2O [cytosol] + 0.0170456 prot_P68183 [cytosol] + 0.0301574 prot_P02916 [cytosol] + 0.0229504 prot_P0AEX9 [cytosol] + 0.0433639 prot_P68187 [cytosol] => 1,4-alpha-D-glucan [cytosol] + ADP [cytosol] + H+ [cytosol] + Phosphate [cytosol]
   Genes: malG [b4032] and malE [b4034] and malK [b4035] and malF [b4033]

9. 2,3-diaminopropionate transport in via proton symport (23DAPPAt2pp)
   2,3-diaminopropionate [periplasm] + H+ [periplasm] => 2,3-diaminopropionate [cytosol] + H+ [cytosol]

10. Na+/ 2,3-Dioxo-L-gulonate symport (periplasm) (23DOGULNt4pp)
   2,3-Dioxo-L-gulonate [periplasm] + Sodium [periplasm] + 0.187137 prot_P37674 [cytosol] + 0.484701 prot_P37675 [cytosol] + 0.384295 prot_P37676 [cytosol] => 2,3-Dioxo-L-gulonate [cytosol] + Sodium [cytosol]
   Genes: yiaM [b3577] and yiaO [b3579] and yiaN [b3578]

11. 2-Acyl-sn-glycero-3-phosphatidate (n-C12:0) transporter via facilitated diffusion (periplasm) (2AGPA120tipp)
   2-dodecanoyl-sn-glycerol 3-phosphate [periplasm] => 2-dodecanoyl-sn-glycerol 3-phosphate [cytosol]
   Genes: lplT [b2835]

12. 2-Acyl-sn-glycero-3-phosphatidate (n-C14:0) transporter via facilitated diffusion (periplasm) (2AGPA140tipp)
   2-tetradecanoyl-sn-glycerol 3-phosphate [periplasm] => 2-tetradecanoyl-sn-glycerol 3-phosphate [cytosol]
   Genes: lplT [b2835]

13. 2-Acyl-sn-glycero-3-phosphatidate (n-C14:1) transporter via facilitated diffusion (periplasm) (2AGPA141tipp)
   2-tetradec-7-enoyl-sn-glycerol 3-phosphate [periplasm] => 2-tetradec-7-enoyl-sn-glycerol 3-phosphate [cytosol]
   Genes: lplT [b2835]

14. 2-Acyl-sn-glycero-3-phosphatidate (n-C16:0) transporter via facilitated diffusion (periplasm) (2AGPA160tipp)
   2-hexadecanoyl-sn-glycerol 3-phosphate [periplasm] => 2-hexadecanoyl-sn-glycerol 3-phosphate [cytosol]
   Genes: lplT [b2835]

15. 2-Acyl-sn-glycero-3-phosphatidate (n-C16:1) transporter via facilitated diffusion (periplasm) (2AGPA161tipp)
   2-hexadec-9-enoyl-sn-glycerol 3-phosphate [periplasm] => 2-hexadec-9-enoyl-sn-glycerol 3-phosphate [cytosol]
   Genes: lplT [b2835]

16. 2-Acyl-sn-glycero-3-phosphatidate (n-C18:0) transporter via facilitated diffusion (periplasm) (2AGPA180tipp)
   2-octadecanoyl-sn-glycerol 3-phosphate [periplasm] => 2-octadecanoyl-sn-glycerol 3-phosphate [cytosol]
   Genes: lplT [b2835]

17. 2-Acyl-sn-glycero-3-phosphatidate (n-C18:1) transporter via facilitated diffusion (periplasm) (2AGPA181tipp)
   2-octadec-11-enoyl-sn-glycerol 3-phosphate [periplasm] => 2-octadec-11-enoyl-sn-glycerol 3-phosphate [cytosol]
   Genes: lplT [b2835]

18. 2-Acyl-sn-glycero-3-phosphoethanolamine (n-C12:0) transporter via facilitated diffusion (periplasm) (2AGPE120tipp)
   2-Acyl-sn-glycero-3-phosphoethanolamine (n-C12:0) [periplasm] => 2-Acyl-sn-glycero-3-phosphoethanolamine (n-C12:0) [cytosol]
   Genes: lplT [b2835]

19. 2-Acyl-sn-glycero-3-phosphoethanolamine (n-C14:0) transporter via facilitated diffusion (periplasm) (2AGPE140tipp)
   2-Acyl-sn-glycero-3-phosphoethanolamine (n-C14:0) [periplasm] => 2-Acyl-sn-glycero-3-phosphoethanolamine (n-C14:0) [cytosol]
   Genes: lplT [b2835]

20. 2-Acyl-sn-glycero-3-phosphoethanolamine (n-C14:1) transporter via facilitated diffusion (periplasm) (2AGPE141tipp)
   2-Acyl-sn-glycero-3-phosphoethanolamine (n-C14:1) [periplasm] => 2-Acyl-sn-glycero-3-phosphoethanolamine (n-C14:1) [cytosol]
   Genes: lplT [b2835]

21. 2-Acyl-sn-glycero-3-phosphoethanolamine (n-C16:0) transporter via facilitated diffusion (periplasm) (2AGPE160tipp)
   2-Acyl-sn-glycero-3-phosphoethanolamine (n-C16:0) [periplasm] => 2-Acyl-sn-glycero-3-phosphoethanolamine (n-C16:0) [cytosol]
   Genes: lplT [b2835]

22. 2-Acyl-sn-glycero-3-phosphoethanolamine (n-C16:1) transporter via facilitated diffusion (periplasm) (2AGPE161tipp)
   2-Acyl-sn-glycero-3-phosphoethanolamine (n-C16:1) [periplasm] => 2-Acyl-sn-glycero-3-phosphoethanolamine (n-C16:1) [cytosol]
   Genes: lplT [b2835]

23. 2-Acyl-sn-glycero-3-phosphoethanolamine (n-C18:0) transporter via facilitated diffusion (periplasm) (2AGPE180tipp)
   2-Acyl-sn-glycero-3-phosphoethanolamine (n-C18:0) [periplasm] => 2-Acyl-sn-glycero-3-phosphoethanolamine (n-C18:0) [cytosol]
   Genes: lplT [b2835]

24. 2-Acyl-sn-glycero-3-phosphoethanolamine (n-C18:1) transporter via facilitated diffusion (periplasm) (2AGPE181tipp)
   2-Acyl-sn-glycero-3-phosphoethanolamine (n-C18:1) [periplasm] => 2-Acyl-sn-glycero-3-phosphoethanolamine (n-C18:1) [cytosol]
   Genes: lplT [b2835]

25. 2-Acyl-sn-glycero-3-phosphoglycerol (n-C12:0) transporter via facilitated diffusion (periplasm) (2AGPG120tipp)
   2-Acyl-sn-glycero-3-phosphoglycerol (n-C12:0) [periplasm] => 2-Acyl-sn-glycero-3-phosphoglycerol (n-C12:0) [cytosol]
   Genes: lplT [b2835]

26. 2-Acyl-sn-glycero-3-phosphoglycerol (n-C14:0) transporter via facilitated diffusion (periplasm) (2AGPG140tipp)
   2-Acyl-sn-glycero-3-phosphoglycerol (n-C14:0) [periplasm] => 2-Acyl-sn-glycero-3-phosphoglycerol (n-C14:0) [cytosol]
   Genes: lplT [b2835]

27. 2-Acyl-sn-glycero-3-phosphoglycerol (n-C14:1) transporter via facilitated diffusion (periplasm) (2AGPG141tipp)
   2-Acyl-sn-glycero-3-phosphoglycerol (n-C14:1) [periplasm] => 2-Acyl-sn-glycero-3-phosphoglycerol (n-C14:1) [cytosol]
   Genes: lplT [b2835]

28. 2-Acyl-sn-glycero-3-phosphoglycerol (n-C16:0) transporter via facilitated diffusion (periplasm) (2AGPG160tipp)
   2-Acyl-sn-glycero-3-phosphoglycerol (n-C16:0) [periplasm] => 2-Acyl-sn-glycero-3-phosphoglycerol (n-C16:0) [cytosol]
   Genes: lplT [b2835]

29. 2-Acyl-sn-glycero-3-phosphoglycerol (n-C16:1) transporter via facilitated diffusion (periplasm) (2AGPG161tipp)
   2-Acyl-sn-glycero-3-phosphoglycerol (n-C16:1) [periplasm] => 2-Acyl-sn-glycero-3-phosphoglycerol (n-C16:1) [cytosol]
   Genes: lplT [b2835]

30. 2-Acyl-sn-glycero-3-phosphoglycerol (n-C18:0) transporter via facilitated diffusion (periplasm) (2AGPG180tipp)
   2-Acyl-sn-glycero-3-phosphoglycerol (n-C18:0) [periplasm] => 2-Acyl-sn-glycero-3-phosphoglycerol (n-C18:0) [cytosol]
   Genes: lplT [b2835]

31. 2-Acyl-sn-glycero-3-phosphoglycerol (n-C18:1) transporter via facilitated diffusion (periplasm) (2AGPG181tipp)
   2-Acyl-sn-glycero-3-phosphoglycerol (n-C18:1) [periplasm] => 2-Acyl-sn-glycero-3-phosphoglycerol (n-C18:1) [cytosol]
   Genes: lplT [b2835]

32. 2-Deoxy-D-glucose transport via PEP:Pyr PTS (periplasm) (2DGLCptspp)
   2 Deoxy D glucose [periplasm] + Phosphoenolpyruvate [cytosol] + 0.000885392 prot_P69797 [cytosol] + 0.000698148 prot_P69801 [cytosol] + 0.000781994 prot_P69805 [cytosol] + 0.000230367 prot_P0AA04 [cytosol] + 0.00160572 prot_P08839 [cytosol] => 2 Deoxy D glucose 6 phosphate [cytosol] + Pyruvate [cytosol]
   Genes: ptsH [b2415] and manX [b1817] and manZ [b1819] and ptsI [b2416] and manY [b1818]

33. Pyruvate reversible transport via proton symport (periplasm) (reversible) (PYRt2rpp_REV)
   H+ [cytosol] + Pyruvate [cytosol] => H+ [periplasm] + Pyruvate [periplasm]

34. Pyruvate reversible transport via proton symport (periplasm) (PYRt2rpp)
   H+ [periplasm] + Pyruvate [periplasm] => H+ [cytosol] + Pyruvate [cytosol]

35. 3-hydroxypropionate transport via proton symport (periplasm) (3HPPtpp)
   3-Hydroxypropanoate [cytosol] + H+ [cytosol] => 3-Hydroxypropanoate [periplasm] + H+ [periplasm]

36. 4-hydroxybenzoate transport out via antiporter (4HBZt3pp)
   4-Hydroxybenzoate [cytosol] + H+ [periplasm] + 0.786229 prot_P46481 [cytosol] + 0.371528 prot_P46482 [cytosol] => 4-Hydroxybenzoate [periplasm] + H+ [cytosol]
   Genes: aaeB [b3240] and aaeA [b3241]

37. 5-Methylthio-D-ribose transport via proton symport (periplasm) (5MTRtpp)
   5-Methylthio-D-ribose [cytosol] + H+ [cytosol] => 5-Methylthio-D-ribose [periplasm] + H+ [periplasm]

38. N-acetyl-D-mannosamine transport via PTS  (periplasm) (ACMANAptspp)
   N-Acetyl-D-mannosamine [periplasm] + Phosphoenolpyruvate [cytosol] + 0.000885392 prot_P69797 [cytosol] + 0.000698148 prot_P69801 [cytosol] + 0.000781994 prot_P69805 [cytosol] + 0.000230367 prot_P0AA04 [cytosol] + 0.00160572 prot_P08839 [cytosol] => N-Acetyl-D-mannosamine 6-phosphate [cytosol] + Pyruvate [cytosol]
   Genes: ptsH [b2415] and manY [b1818] and ptsI [b2416] and manX [b1817] and manZ [b1819]

39. N-acetylmuramate transport via PEP:Pyr PTS (periplasm) (ACMUMptspp)
   N-Acetylmuramate [periplasm] + Phosphoenolpyruvate [cytosol] + 0.0118506 prot_P0AA04 [cytosol] + 0.0826017 prot_P08839 [cytosol] + 0.023718 prot_P69783 [cytosol] + 0.0647199 prot_P77272 [cytosol] => N-acetylmuramate 6-phosphate [cytosol] + Pyruvate [cytosol]
   Genes: crr [b2417] and ptsI [b2416] and ptsH [b2415] and murP [b2429]

40. N-acetylneuraminate proton symport (periplasm) (ACNAMt2pp)
   N-Acetylneuraminate [periplasm] + H+ [periplasm] + 0.572126 prot_P41036 [cytosol] => N-Acetylneuraminate [cytosol] + H+ [cytosol]
   Genes: nanT [b3224]

41. Adenosylcobalamin transport via ABC system (periplasm) (ADOCBLabcpp)
   Adenosylcobalamin [periplasm] + ATP [cytosol] + H2O [cytosol] + 0.285243 prot_P37028 [cytosol] + 0.526079 prot_P06611 [cytosol] + 0.678924 prot_P06609 [cytosol] => Adenosylcobalamin [cytosol] + ADP [cytosol] + H+ [cytosol] + Phosphate [cytosol]
   Genes: btuD [b1709] and btuF [b0158] and btuC [b1711]

42. D-allose transport via ABC system (periplasm) (ALLabcpp)
   D-Allose [periplasm] + ATP [cytosol] + H2O [cytosol] + 1.0022 prot_P32720 [cytosol] + 1.65724 prot_P32721 [cytosol] + 0.480568 prot_P39265 [cytosol] => ADP [cytosol] + D-Allose [cytosol] + H+ [cytosol] + Phosphate [cytosol]
   Genes: alsA [b4087] and alsB [b4088] and alsC [b4086]

43. Aerobactin transport via ABC system (periplasm) (ARBTNabcpp)
   Aerobactin [periplasm] + ATP [cytosol] + H2O [cytosol] + 1.17632 prot_P07821 [cytosol] + 0.671887 prot_P07822 [cytosol] + 2.86783 prot_P06972 [cytosol] => ADP [cytosol] + Aerobactin [cytosol] + H+ [cytosol] + Phosphate [cytosol]
   Genes: fhuC [b0151] and fhuB [b0153] and fhuD [b0152]

44. L-ascorbate transport via PEP:Pyr PTS (periplasm) (ASCBptspp)
   L-Ascorbate [periplasm] + Phosphoenolpyruvate [cytosol] + 0.0118506 prot_P0AA04 [cytosol] + 0.0826017 prot_P08839 [cytosol] + 0.065935 prot_P39301 [cytosol] + 0.0141598 prot_P69822 [cytosol] + 0.0224016 prot_P69820 [cytosol] => L-ascorbate-6-phosphate [cytosol] + Pyruvate [cytosol]
   Genes: ulaC [b4195] and ulaA [b4193] and ptsH [b2415] and ptsI [b2416] and ulaB [b4194]

45. Arsenite efflux via ATP hydrolysis (periplasm) (ASO3t8pp), EC 3.6.3.16
   Arsenite [cytosol] + ATP [cytosol] + H2O [cytosol] + 36.8081 prot_P0AB93 [cytosol] => ADP [cytosol] + Arsenite [periplasm] + H+ [cytosol] + Phosphate [cytosol]
   Genes: arsB [b3502]

46. L-aspartate transport via ABC system (periplasm) (ASPabcpp), EC 3.6.3.21
   L-Aspartate [periplasm] + ATP [cytosol] + H2O [cytosol] + 0.150927 prot_P0AAG3 [cytosol] + 0.0705215 prot_P0AER5 [cytosol] + 0.0778468 prot_P0AER3 [cytosol] + 0.0945947 prot_P37902 [cytosol] => ADP [cytosol] + L-Aspartate [cytosol] + H+ [cytosol] + Phosphate [cytosol]
   Genes: gltJ [b0654] and gltL [b0652] and gltI [b0655] and gltK [b0653]

47. L-aspartate uptake via facillitated diffusion (ASPtpp)
   L-Aspartate [periplasm] <=> L-Aspartate [cytosol]
   Genes: dauA [b1206]

48. Aspartate transport via proton symport (2 H) (periplasm) (ASPt2_2pp)
   L-Aspartate [periplasm] + 2 H+ [periplasm] + 0.485427 prot_P0A830 [cytosol] => L-Aspartate [cytosol] + 2 H+ [cytosol]
   Genes: dctA [b3528]

49. L-aspartate transport in via proton symport (periplasm) (ASPt2pp)
   L-Aspartate [periplasm] + H+ [periplasm] + 0.503835 prot_P21345 [cytosol] => L-Aspartate [cytosol] + H+ [cytosol]
   Genes: gltP [b4077]

50. Beta-alanine transport in via proton symport (periplasm) (BALAt2pp)
   Beta-Alanine [periplasm] + H+ [periplasm] + 0.551923 prot_P0AAE0 [cytosol] => Beta-Alanine [cytosol] + H+ [cytosol]
   Genes: cycA [b4208]

51. Biotin transport via proton symport (periplasm) (BTNt2ipp)
   Biotin [periplasm] + H+ [periplasm] => Biotin [cytosol] + H+ [cytosol]

52. Lysine/Cadaverine antiporter (periplasm) (CADVtpp)
   1,5-Diaminopentane [cytosol] + H+ [periplasm] + L-Lysine [periplasm] + 0.498558 prot_P0AAE8 [cytosol] => 1,5-Diaminopentane [periplasm] + H+ [cytosol] + L-Lysine [cytosol]
   Genes: cadB [b4132]

53. Cobinamide transport via ABC system (uptake, periplasm) (CBIuabcpp), EC 3.6.3.33
   ATP [cytosol] + Cobinamide [periplasm] + H2O [cytosol] + 5.86871 prot_P37028 [cytosol] + 10.8237 prot_P06611 [cytosol] + 13.9684 prot_P06609 [cytosol] => ADP [cytosol] + Cobinamide [cytosol] + H+ [cytosol] + Phosphate [cytosol]
   Genes: btuC [b1711] and btuF [b0158] and btuD [b1709]

54. Cob(1)alamin transport via ABC system (periplasm) (CBL1abcpp), EC 3.6.3.33
   ATP [cytosol] + Cob(I)alamin [periplasm] + H2O [cytosol] + 5.86871 prot_P37028 [cytosol] + 10.8237 prot_P06611 [cytosol] + 13.9684 prot_P06609 [cytosol] => ADP [cytosol] + Cob(I)alamin [cytosol] + H+ [cytosol] + Phosphate [cytosol]
   Genes: btuD [b1709] and btuF [b0158] and btuC [b1711]

55. L-Cysteinylglycine (Cys-Gly) transport via ABC system (periplasm) (CGLYabcpp)
   ATP [cytosol] + Cys Gly [periplasm] + H2O [cytosol] + 0.758711 prot_P37313 [cytosol] + 0.724048 prot_P0AAG0 [cytosol] + 0.652621 prot_P0AEG1 [cytosol] + 0.757439 prot_P0AEF8 [cytosol] + 1.21794 prot_P23847 [cytosol] => ADP [cytosol] + Cys Gly [cytosol] + H+ [cytosol] + Phosphate [cytosol]
   Genes: dppA [b3544] and dppC [b3542] and dppB [b3543] and dppF [b3540] and dppD [b3541]

56. Methane Transport(periplasm) (CH4t2pp)
   Methane [cytosol] => Methane [periplasm]

57. Cholate transport via proton antiport (CHOLATEtpp)
   Cholate c [cytosol] + H+ [periplasm] + 0.477436 prot_P39386 [cytosol] => Cholate c [periplasm] + H+ [cytosol]
   Genes: mdtM [b4337]

58. Chitobiose transport via PEP:Pyr PTS (periplasm) (CHTBSptspp)
   N,N'-diacetylchitobiose [periplasm] + Phosphoenolpyruvate [cytosol] + 0.0165666 prot_P69791 [cytosol] + 0.0628096 prot_P17334 [cytosol] + 0.0148499 prot_P69795 [cytosol] + 0.0118506 prot_P0AA04 [cytosol] + 0.0826017 prot_P08839 [cytosol] => Diacetylchitobiose-6-phosphate [cytosol] + Pyruvate [cytosol]
   Genes: (chbB [b1738] and chbC [b1737] and chbA [b1736]) and ptsH [b2415] and ptsI [b2416]

59. CO2 transporter via diffusion (periplasm) (CO2tpp)
   CO2 [periplasm] <=> CO2 [cytosol]

60. Coprogen transport via ABC system (periplasm) (CPGNabcpp)
   ATP [cytosol] + Coprogen [periplasm] + H2O [cytosol] + 1.22615 prot_P07821 [cytosol] + 0.700347 prot_P07822 [cytosol] + 2.9893 prot_P06972 [cytosol] => ADP [cytosol] + Coprogen [cytosol] + H+ [cytosol] + Phosphate [cytosol]
   Genes: fhuC [b0151] and fhuB [b0153] and fhuD [b0152]

61. Cytosine transport in via proton symport (periplasm) (CSNt2pp)
   Cytosine [periplasm] + H+ [periplasm] + 0.466346 prot_P0AA82 [cytosol] => Cytosine [cytosol] + H+ [cytosol]
   Genes: codB [b0336]

62. Cyanate transport via proton symport (periplasm) (CYNTt2pp)
   Cyanate [periplasm] + H+ [periplasm] + 0.441891 prot_P17583 [cytosol] => Cyanate [cytosol] + H+ [cytosol]
   Genes: cynX [b0341]

63. D-cysteine uptake via ABC system (periplasm) (CYSDabcpp)
   ATP [cytosol] + D-Cysteine [periplasm] + H2O [cytosol] => ADP [cytosol] + D-Cysteine [cytosol] + H+ [cytosol] + Phosphate [cytosol]

64. Cystine efflux transport (CYSItpp)
   L Cystine [cytosol] + 0.351132 prot_P0ABT8 [cytosol] => L Cystine [periplasm]
   Genes: yijE [b3943]

65. D-alanine transport in via proton symport (periplasm) (DALAt2pp)
   D-Alanine [periplasm] + H+ [periplasm] + 0.551923 prot_P0AAE0 [cytosol] => D-Alanine [cytosol] + H+ [cytosol]
   Genes: cycA [b4208]

66. M-diaminopimelic acid ABC transport (periplasm) (DAPabcpp)
   Meso-2,6-Diaminoheptanedioate [periplasm] + ATP [cytosol] + H2O [cytosol] => Meso-2,6-Diaminoheptanedioate [cytosol] + ADP [cytosol] + H+ [cytosol] + Phosphate [cytosol]

67. Deoxyguanosine transport in via proton symport (periplasm) (DGSNt2pp)
   Deoxyguanosine [periplasm] + H+ [periplasm] + 0.495609 prot_P0AFF4 [cytosol] => Deoxyguanosine [cytosol] + H+ [cytosol]
   Genes: nupG [b2964]

68. Dihydroxyacetone transport via facilitated diffusion (periplasm) (DHAtpp)
   Dihydroxyacetone [periplasm] <=> Dihydroxyacetone [cytosol]

69. 2,3-dihydroxypropane 1-sulfonate transporter (DHPStr)
   2,3-Dihydroxypropane-1-sulfonate [cytosol] + 0.544679 prot_P32137 [cytosol] => 2,3-Dihydroxypropane-1-sulfonate [periplasm]
   Genes: yihP [b3877]

70. Deoxyinosine transport in via proton symport (periplasm) (DINSt2pp)
   Deoxyinosine [periplasm] + H+ [periplasm] + 0.495609 prot_P0AFF4 [cytosol] => Deoxyinosine [cytosol] + H+ [cytosol]
   Genes: nupG [b2964]

71. Dimethyl sulfoxide transport via diffusion (periplasm) (DMSOtpp)
   Dimethyl sulfoxide [periplasm] <=> Dimethyl sulfoxide [cytosol]

72. D-serine transport in via proton symport (periplasm) (DSERt2pp)
   H+ [periplasm] + D-Serine [periplasm] + 0.551923 prot_P0AAE0 [cytosol] => H+ [cytosol] + D-Serine [cytosol]
   Genes: cycA [b4208]

73. Ethanolamine transport in via proton symport (ETHAt2pp)
   Ethanolamine [periplasm] + H+ [periplasm] => Ethanolamine [cytosol] + H+ [cytosol]

74. Ethanesulfonate transport via ABC system (periplasm) (ETHSO3abcpp)
   ATP [cytosol] + Ethanesulfonate [periplasm] + H2O [cytosol] + 1.16437 prot_P0AAI1 [cytosol] + 1.2142 prot_P75851 [cytosol] + 0.725329 prot_P75853 [cytosol] => ADP [cytosol] + Ethanesulfonate [cytosol] + H+ [cytosol] + Phosphate [cytosol]
   Genes: ssuC [b0934] and ssuB [b0933] and ssuA [b0936]

75. Ethanol reversible transport via diffusion (periplasm) (ETOHtrpp)
   Ethanol [periplasm] <=> Ethanol [cytosol]

76. Fructose-6-phosphate transport via phosphate antiport (periplasm) (F6Pt6_2pp)
   D-Fructose 6-phosphate [periplasm] + 2 Phosphate [cytosol] + 0.540673 prot_P0AGC0 [cytosol] => D-Fructose 6-phosphate [cytosol] + 2 Phosphate [periplasm]
   Genes: uhpT [b3666]

77. FAD transporter, periplasm (FADt)
   FAD [cytosol] + 0.641677 prot_P76352 [cytosol] => FAD [periplasm]
   Genes: yeeO [b1985]

78. Formaldehyde transport via diffusion (periplasm) (FALDtpp)
   Formaldehyde [periplasm] <=> Formaldehyde [cytosol]

79. Enterochelin transport (secretion) (FEENTERtpp)
   Enterochelin [cytosol] + H+ [periplasm] + 0.462415 prot_P24077 [cytosol] => Enterochelin [periplasm] + H+ [cytosol]
   Genes: entS [b0591]

80. FMN transporter, periplasm (FMNt)
   FMN [cytosol] + 0.641677 prot_P76352 [cytosol] => FMN [periplasm]
   Genes: yeeO [b1985]

81. Formate transport via diffusion (cytoplasm to periplasm) (FORtppi)
   Formate [cytosol] => Formate [periplasm]
   Genes: focA [b0904] or focB [b2492]

82. Fructoselysine transport via proton symport (periplasm) (FRULYSt2pp)
   Fructoselysine [periplasm] + H+ [periplasm] + 0.508301 prot_P45539 [cytosol] => Fructoselysine [cytosol] + H+ [cytosol]
   Genes: frlA [b3370]

83. Fructose transport via PEP:Pyr PTS (f6p generating) (periplasm) (FRUpts2pp)
   D-Fructose [periplasm] + Phosphoenolpyruvate [cytosol] + 0.000885392 prot_P69797 [cytosol] + 0.000698148 prot_P69801 [cytosol] + 0.000781994 prot_P69805 [cytosol] + 0.000230367 prot_P0AA04 [cytosol] + 0.00160572 prot_P08839 [cytosol] => D-Fructose 6-phosphate [cytosol] + Pyruvate [cytosol]
   Genes: manY [b1818] and manX [b1817] and ptsI [b2416] and manZ [b1819] and ptsH [b2415]

84. D-fructose transport via PEP:Pyr PTS (periplasm) (FRUptspp)
   D-Fructose [periplasm] + Phosphoenolpyruvate [cytosol] + 0.0747485 prot_P20966 [cytosol] + 0.0515244 prot_P69811 [cytosol] + 0.0118506 prot_P0AA04 [cytosol] + 0.0826017 prot_P08839 [cytosol] => D-Fructose 1-phosphate [cytosol] + Pyruvate [cytosol]
   Genes: ptsH [b2415] and fruA [b2167] and fruB [b2169] and ptsI [b2416]

85. Fumarate transport via diffusion in (periplasm) (FUMt1pp)
   Fumarate [periplasm] <=> Fumarate [cytosol]
   Genes: dauA [b1206]

86. Fumarate transport via proton symport (2 H) (periplasm) (FUMt2_2pp)
   Fumarate [periplasm] + 2 H+ [periplasm] + 0.485427 prot_P0A830 [cytosol] => Fumarate [cytosol] + 2 H+ [cytosol]
   Genes: dctA [b3528]

87. F- efflux transport (Ftpp)
   Fluoride [cytosol] + 0.14719 prot_P37002 [cytosol] => Fluoride [periplasm]
   Genes: crcB [b0624]

88. Sn-glycerol-3-phosphocholine transport via ABC system (periplasm) (G3PCabcpp)
   ATP [cytosol] + Sn-Glycero-3-phosphocholine [periplasm] + H2O [cytosol] + 0.845702 prot_P10907 [cytosol] + 0.337006 prot_P10906 [cytosol] + 0.355878 prot_P10905 [cytosol] + 0.518336 prot_P0AG80 [cytosol] => ADP [cytosol] + Sn-Glycero-3-phosphocholine [cytosol] + H+ [cytosol] + Phosphate [cytosol]
   Genes: ugpC [b3450] and ugpE [b3451] and ugpB [b3453] and ugpA [b3452]

89. Sn-glycerol-3-phosphoethanolamine transport via ABC system (periplasm) (G3PEabcpp)
   ATP [cytosol] + Sn-Glycero-3-phosphoethanolamine [periplasm] + H2O [cytosol] + 1.57043 prot_P10907 [cytosol] + 0.625803 prot_P10906 [cytosol] + 0.660848 prot_P10905 [cytosol] + 0.962524 prot_P0AG80 [cytosol] => ADP [cytosol] + Sn-Glycero-3-phosphoethanolamine [cytosol] + H+ [cytosol] + Phosphate [cytosol]
   Genes: ugpC [b3450] and ugpE [b3451] and ugpB [b3453] and ugpA [b3452]

90. Sn-glycerol-3-phosphoglycerol transport via ABC system (periplasm) (G3PGabcpp)
   ATP [cytosol] + Glycerophosphoglycerol [periplasm] + H2O [cytosol] + 0.604614 prot_P10907 [cytosol] + 0.240934 prot_P10906 [cytosol] + 0.254426 prot_P10905 [cytosol] + 0.370572 prot_P0AG80 [cytosol] => ADP [cytosol] + Glycerophosphoglycerol [cytosol] + H+ [cytosol] + Phosphate [cytosol]
   Genes: ugpC [b3450] and ugpE [b3451] and ugpB [b3453] and ugpA [b3452]

91. Sn-glycerol-3-phosphoethanolamine transport via ABC system (periplasm) (G3PIabcpp)
   ATP [cytosol] + Sn-Glycero-3-phospho-1-inositol [periplasm] + H2O [cytosol] + 1.41418 prot_P10907 [cytosol] + 0.563541 prot_P10906 [cytosol] + 0.595099 prot_P10905 [cytosol] + 0.866762 prot_P0AG80 [cytosol] => ADP [cytosol] + Sn-Glycero-3-phospho-1-inositol [cytosol] + H+ [cytosol] + Phosphate [cytosol]
   Genes: ugpC [b3450] and ugpE [b3451] and ugpB [b3453] and ugpA [b3452]

92. Sn-glycerol-3-phosphoserine transport via ABC system (periplasm) (G3PSabcpp)
   ATP [cytosol] + Glycerophosphoserine [periplasm] + H2O [cytosol] + 2.09067 prot_P10907 [cytosol] + 0.833113 prot_P10906 [cytosol] + 0.879768 prot_P10905 [cytosol] + 1.28138 prot_P0AG80 [cytosol] => ADP [cytosol] + Glycerophosphoserine [cytosol] + H+ [cytosol] + Phosphate [cytosol]
   Genes: ugpC [b3450] and ugpE [b3451] and ugpB [b3453] and ugpA [b3452]

93. Glucose-6-phosphate transport via phosphate antiport (periplasm) (G6Pt6_2pp)
   D-Glucose 6-phosphate [periplasm] + 2 Phosphate [cytosol] + 0.335715 prot_P0AGC0 [cytosol] => D-Glucose 6-phosphate [cytosol] + 2 Phosphate [periplasm]
   Genes: uhpT [b3666]

94. L-galactonate transport via proton symport (periplasm) (GALCTNLt2pp)
   L-Galactonate [periplasm] + H+ [periplasm] + 0.528205 prot_P39398 [cytosol] => L-Galactonate [cytosol] + H+ [cytosol]
   Genes: lgoT [b4356]

95. D-galactonate transport via proton symport (periplasm) (GALCTNt2pp)
   D-Galactonate [periplasm] + H+ [periplasm] + 0.502959 prot_P0AA76 [cytosol] => D-Galactonate [cytosol] + H+ [cytosol]
   Genes: dgoT [b3691]

96. Galactitol transport via PEP:Pyr PTS (periplasm) (GALTptspp)
   Galactitol [periplasm] + Phosphoenolpyruvate [cytosol] + 0.0628525 prot_P69831 [cytosol] + 0.013284 prot_P37188 [cytosol] + 0.0219714 prot_P69828 [cytosol] + 0.0118506 prot_P0AA04 [cytosol] + 0.0826017 prot_P08839 [cytosol] => Galactitol 1-phosphate [cytosol] + Pyruvate [cytosol]
   Genes: gatC [b2092] and ptsH [b2415] and gatA [b2094] and gatB [b2093] and ptsI [b2416]

97. D-galactose transport in via proton symport (periplasm) (GALt2pp)
   D-Galactose [periplasm] + H+ [periplasm] + 0.54469 prot_P0AEP1 [cytosol] => D-Galactose [cytosol] + H+ [cytosol]
   Genes: galP [b2943]

98. D-Glucosamine 6-phosphate transport via phosphate antiport (periplasm) (GAM6Pt6_2pp)
   D-Glucosamine 6-phosphate [periplasm] + 2 Phosphate [cytosol] + 0.540673 prot_P0AGC0 [cytosol] => D-Glucosamine 6-phosphate [cytosol] + 2 Phosphate [periplasm]
   Genes: uhpT [b3666]

99. D-glucosamine transport via PEP:Pyr PTS (periplasm) (GAMptspp)
   D-Glucosamine [periplasm] + Phosphoenolpyruvate [cytosol] + 0.000885392 prot_P69797 [cytosol] + 0.000698148 prot_P69801 [cytosol] + 0.000781994 prot_P69805 [cytosol] + 0.000230367 prot_P0AA04 [cytosol] + 0.00160572 prot_P08839 [cytosol] => D-Glucosamine 6-phosphate [cytosol] + Pyruvate [cytosol]
   Genes: ptsH [b2415] and ptsI [b2416] and manZ [b1819] and manX [b1817] and manY [b1818]

100. D-glucose transport via ABC system (periplasm) (GLCabcpp), EC 3.6.3.17
   ATP [cytosol] + D-Glucose [periplasm] + H2O [cytosol] + 0.835565 prot_P23200 [cytosol] + 1.32597 prot_P0AAG8 [cytosol] + 0.419698 prot_P0AEE5 [cytosol] => ADP [cytosol] + D-Glucose [cytosol] + H+ [cytosol] + Phosphate [cytosol]
   Genes: mglA [b2149] and mglC [b2148] and mglB [b2150]

101. D-glucose transport in via proton symport (periplasm) (GLCt2pp)
   D-Glucose [periplasm] + H+ [periplasm] + 0.54469 prot_P0AEP1 [cytosol] => D-Glucose [cytosol] + H+ [cytosol]
   Genes: galP [b2943]

102. L-glutamine transport via ABC system (periplasm) (GLNabcpp), EC 3.6.3.21
   ATP [cytosol] + L-Glutamine [periplasm] + H2O [cytosol] + 0.912426 prot_P10346 [cytosol] + 0.831632 prot_P0AEQ6 [cytosol] + 0.464047 prot_P0AEQ3 [cytosol] => ADP [cytosol] + L-Glutamine [cytosol] + H+ [cytosol] + Phosphate [cytosol]
   Genes: glnH [b0811] and glnQ [b0809] and glnP [b0810]

103. Glyceraldehyde facilitated diffusion (periplasm) (GLYALDtpp)
   D-Glyceraldehyde [periplasm] <=> D-Glyceraldehyde [cytosol]
   Genes: glpF [b3927]

104. Glycine betaine transport via proton antiport (periplasm) (GLYBt3pp)
   Glycine betaine [cytosol] + H+ [periplasm] + 0.255513 prot_P23895 [cytosol] => Glycine betaine [periplasm] + H+ [cytosol]
   Genes: emrE [b0543]

105. Sn-Glycerol 2-phosphate transport via ABC system (periplasm) (GLYC2Pabcpp)
   ATP [cytosol] + Glycerol 2-phosphate [periplasm] + H2O [cytosol] + 1.16127 prot_P10907 [cytosol] + 0.462758 prot_P10906 [cytosol] + 0.488672 prot_P10905 [cytosol] + 0.711751 prot_P0AG80 [cytosol] => ADP [cytosol] + Glycerol 2-phosphate [cytosol] + H+ [cytosol] + Phosphate [cytosol]
   Genes: ugpC [b3450] and ugpB [b3453] and ugpE [b3451] and ugpA [b3452]

106. Sn-Glycerol 3-phosphate transport via ABC system (periplasm) (GLYC3Pabcpp), EC 3.6.3.20
   ATP [cytosol] + Glycerol 3-phosphate [periplasm] + H2O [cytosol] + 2.12991 prot_P10907 [cytosol] + 0.848751 prot_P10906 [cytosol] + 0.896281 prot_P10905 [cytosol] + 1.30543 prot_P0AG80 [cytosol] => ADP [cytosol] + Glycerol 3-phosphate [cytosol] + H+ [cytosol] + Phosphate [cytosol]
   Genes: ugpA [b3452] and ugpE [b3451] and ugpB [b3453] and ugpC [b3450]

107. Glycerol-3-phosphate : phosphate antiporter (periplasm) (GLYC3Pt6pp)
   Glycerol 3-phosphate [periplasm] + Phosphate [cytosol] + 0.5375 prot_P08194 [cytosol] => Glycerol 3-phosphate [cytosol] + Phosphate [periplasm]
   Genes: glpT [b2240]

108. Glycolate transport via sodium symport (periplasm) (GLYCLTt4pp)
   Glycolate [periplasm] + Sodium [periplasm] + 0.632447 prot_P32705 [cytosol] => Glycolate [cytosol] + Sodium [cytosol]
   Genes: actP [b4067]

109. Guanine transport in via proton symport (periplasm) (GUAt2pp)
   Guanine [periplasm] + H+ [periplasm] + 0.522094 prot_P0AGM9 [cytosol] => Guanine [cytosol] + H+ [cytosol]
   Genes: xanP [b3654]

110. Guanine transport via diffusion (periplasm) (GUAtpp)
   Guanine [periplasm] <=> Guanine [cytosol]
   Genes: ghxQ [b4464] or ghxP [b4064]

111. H2O transport via diffusion (periplasm) (H2Otpp)
   H2O [periplasm] <=> H2O [cytosol]
   Genes: aqpZ [b0875]

112. H2s transport (periplasm) (H2St1pp)
   Hydrogen sulfide [cytosol] => Hydrogen sulfide [periplasm]

113. Hydrogen transport diffusion (periplasm) (H2tpp)
   Hydrogen [periplasm] <=> Hydrogen [cytosol]

114. Na+/myo-inositol symporter (periplasm) (INOSTt4pp)
   Myo-Inositol [periplasm] + Sodium [periplasm] + 0.663301 prot_P31448 [cytosol] => Myo-Inositol [cytosol] + Sodium [cytosol]
   Genes: yidK [b3679]